bin22.fa_assembly.RAST.mdl (vicru93/Community-scale-metabolic-modelling-in-AD): Lysine biosynthesis
Organism: an organism or community that the file does not name
10 reactions and 12 genes.
The model file names no subsystems; reactions are grouped by the subsystem or pathway that their identifiers have in BiGG, VMH, KEGG or MetaCyc, so a group may be only a fragment of its pathway.

1. meso-2,6-diaminoheptanedioate carboxy-lyase (L-lysine-forming), EC 4.1.1.20
   H+ + meso-2,6-Diaminopimelate => CO2 + L-Lysine  (cytosol)
   Genes: bin22.fa_assembly.RAST.CDS.1216_mRNA and bin22.fa_assembly.RAST.CDS.1216

2. ATP:LysW-gamma-L-alpha-aminoadipate 6-phosphotransferase, EC 2.7.2.-
   ATP + C-terminal-L-glutamyl-gamma-L-alpha-aminoadipate(3-) <=> ADP + C-terminal-L-glutamyl-gamma-L-alpha-aminoadipate 6-phosphate(4-)  (cytosol)
   Genes: bin22.fa_assembly.RAST.CDS.397

3. LysW-gamma-L-alpha-aminoadipate 6-semialdehyde:NADP+ 6-oxidoreductase (phosphorylating), EC 1.2.1.-
   NADPH + H+ + C-terminal-L-glutamyl-gamma-L-alpha-aminoadipate 6-phosphate(4-) => NADP + Phosphate + C-terminal-L-glutamyl-gamma-L-alpha-aminoadipate semialdehyde(2-)  (cytosol)
   Genes: bin22.fa_assembly.RAST.CDS.217

4. LysW-gamma-L-lysine:2-oxoglutarate 6-aminotransferase, EC 2.6.1.-
   L-Glutamate + C-terminal-L-glutamyl-gamma-L-alpha-aminoadipate semialdehyde(2-) <=> 2-Oxoglutarate + C-terminal-gamma-L-glutamyl-L-lysine group  (cytosol)
   Genes: bin22.fa_assembly.RAST.CDS.769_mRNA and bin22.fa_assembly.RAST.CDS.769

5. LysW-gamma-L-lysine carboxypeptidase, EC 3.5.1.ai
   H2O + C-terminal-gamma-L-glutamyl-L-lysine group => L-Lysine + C-terminal L-glutamo group(2-)  (cytosol)
   Genes: bin22.fa_assembly.RAST.CDS.398 and bin22.fa_assembly.RAST.CDS.398_mRNA

6. L-aspartate-4-semialdehyde hydro-lyase [adding pyruvate and cyclizing; (2S,4S)-4-hydroxy-2,3,4,5-tetrahydrodipicolinate-forming], EC 4.3.3.7
   Pyruvate + L-Aspartate4-semialdehyde => H2O + H+ + (2S,4S)-4-Hydroxy-2,3,4,5-tetrahydrodipicolinate  (cytosol)
   Genes: bin22.fa_assembly.RAST.CDS.527 and bin22.fa_assembly.RAST.CDS.527_mRNA

7. rxn03012, EC 3.5.99.-
   L-2-Amino-6-oxopimelate => H2O + H+ + tetrahydrodipicolinate  (cytosol)

8. UDP-N-acetylmuramoyl-L-alanyl-D-glutamate:(L)-meso-2,6-diaminoheptanedioate gamma-ligase (ADP-forming), EC 6.3.2.13
   UDP-N-acetylmuramoyl-L-alanyl-D-glutamate + ATP + meso-2,6-Diaminopimelate => ADP + Phosphate + H+ + UDP-N-acetylmuramoyl-L-alanyl-D-gamma-glutamyl-meso-2-6-diaminopimelate  (cytosol)

9. UDP-N-acetylmuramoyl-L-alanyl-D-glutamyl-meso-2,6-diaminoheptanedioate:D-alanyl-D-alanine ligase(ADP-forming), EC 6.3.2.15, 6.3.2.10
   ATP + Ala-Ala + UDP-N-acetylmuramoyl-L-alanyl-D-gamma-glutamyl-meso-2-6-diaminopimelate => ADP + Phosphate + H+ + UDP-N-acetylmuramoyl-L-alanyl-D-glutamyl-6-carboxy-L-lysyl-D-alanyl- D-alanine  (cytosol)
   Genes: bin22.fa_assembly.RAST.CDS.2168 and bin22.fa_assembly.RAST.CDS.2168_mRNA

10. 2,3,4,5-Tetrahydrodipicolinate:NADP+ oxidoreductase, EC 1.3.1.26
   NADPH + H+ + Dihydrodipicolinate => NADP + tetrahydrodipicolinate  (cytosol)